Path2Models BMID000000140275: Biosynthesis of unsaturated fatty acids
Organism: Thiobacillus denitrificans (strain ATCC 25259)
10 reactions and 10 genes.
The model assigns no subsystems; reactions are grouped by the KEGG pathway of their KEGG reaction, so a group may be only a fragment of its pathway. Arrows are two-way because the pipeline did not curate directions.

reaction | equation | compartment | EC | gene rule | PMID
R07765 | H(+) + NADH(2-) + (2E)-Octadecenoyl-[acp] <=> Octadecanoyl-[acyl-carrier protein] + NAD(+) | intracellular | 1.3.1.93 | Tbd_1672 | -
Acyl-[acyl-carrier-protein],hydrogen-donor:oxygen oxidoreductase | Oleoyl-[acyl-carrier protein] + 2 H2O + an oxidized electron acceptor <=> Octadecanoyl-[acyl-carrier protein] + AH2 + dioxygen | intracellular | 1.14.19.2 | Tbd_2594 | -
steroyl-CoA,hydrogen-donor:oxygen oxidoreductase | 2 H(+) + 2 ferrocytochrome b5 + stearoyl-CoA(4-) + dioxygen <=> 2 ferricytochrome b5 + 2 H2O + oleoyl-CoA(4-) | intracellular | 1.14.19.1 | Tbd_2594 or MetaCyc_GHWG_2644_MONOMER | -
Oleoyl-CoA hydrolase | H2O + oleoyl-CoA(4-) <=> H(+) + CoA + oleate | intracellular | 3.1.2.-, 3.1.2.2, 3.1.2.20 | Tbd_0686 | -
R07764 | H2O + (2E)-Octadecenoyl-[acp] <=> 3-Hydroxyoctadecanoyl-[acp] | intracellular | 4.2.1.134 | Tbd_0796 | -
R07763 | H(+) + 3-Oxostearoyl-[acp] + NADPH <=> 3-Hydroxyoctadecanoyl-[acp] + NADP(+) | intracellular | 1.1.1.100 | Tbd_1549 or Tbd_2756 | -
R07759 | H(+) + 3-oxooctadecanoyl-CoA(4-) + NADPH <=> 3-hydroxyoctadecanoyl-CoA(4-) + NADP(+) | intracellular | 1.1.1.-, 1.1.1.211, 1.1.1.330 | Tbd_1549 or Tbd_2756 | -
R07762 | CO(2) + 3-Oxostearoyl-[acp] + holo-[acyl-carrier protein] <=> carboxyacetyl-[acyl-carrier protein] + palmitoyl-[acyl-carrier protein] | intracellular | 2.3.1.179, 2.3.1.199, 2.3.1.41 | Tbd_1547 or Tbd_2753 | -
Stearoyl-CoA hydrolase | H2O + stearoyl-CoA(4-) <=> H(+) + CoA + stearate | intracellular | 3.1.2.2, 3.1.2.20 | Tbd_0686 | -
Palmitoyl-CoA hydrolase | H2O + palmitoyl-CoA <=> H(+) + palmitate + CoA | intracellular | 3.1.2.2, 3.1.2.22 | Tbd_0686 or Tbd_2597 | -

Genes: Tbd_1672, Tbd_0796, Tbd_1547, Tbd_2753, Tbd_1549, Tbd_2756, Tbd_0686, Tbd_2597, Tbd_2594, MetaCyc_GHWG_2644_MONOMER